One subsystem of Genome-scale model of Yarrowia lipolytica W29 (yhong075-sketch/iyali26_gem), a genome-scale metabolic model of Yarrowia lipolytica: 9 reactions and 10 genes.

reaction | equation | compartment | EC | gene rule | PMID
2-aminoadipate transaminase | 2-oxoadipic acid + L-glutamate + 2 H+_p+1 ⇌ 2-oxoglutarate + L-2-aminoadipate | cytoplasm | 2.6.1.39, 2.6.1.57 | COBRAProtein18 or YALI1_E24922g or YALI1_E34072g | -
saccharopine dehydrogenase (NAD, L-lysine forming) | H2O + NAD + L-saccharopine + H+_p+1 ⇌ 2-oxoglutarate + NADH + L-lysine | cytoplasm | 1.5.1.7 | COBRAProtein615 | -
L-aminoadipate-semialdehyde dehydrogenase (NADPH) | H+_p+1 + NADPH + L-2-aminoadipate ⇌ H2O + NADP(+)_C21H28N7O17P3 + L-allysine | cytoplasm | 1.2.1.31 | COBRAProtein463 and COBRAProtein464 | -
saccharopine dehydrogenase (NADP, L-glutamate forming) | H+_p+1 + NADPH + L-glutamate + L-allysine ⇌ H2O + NADP(+)_C21H28N7O17P3 + L-saccharopine | cytoplasm | 1.5.1.10 | YALI1_D29481g | -
homocitrate synthase | acetyl-CoA + 2-oxoglutarate + H2O → CoA + homocitrate | nucleus | 2.3.3.14 | COBRAProtein421 | -
homocitrate synthase | H2O + acetyl-CoA + 2-oxoglutarate → CoA + homocitrate | mitochondria | 2.3.3.14 | COBRAProtein421 | -
2-methylcitrate dehydratase | homocitrate ⇌ H2O + but-1-ene-1,2,4-tricarboxylic acid + 3 H+_p+1 | mitochondria | 4.2.1.114, 4.2.1.36 | COBRAProtein33 | -
homoacontinate hydratase | H2O + but-1-ene-1,2,4-tricarboxylic acid + 3 H+_p+1 ⇌ homoisocitrate | mitochondria | 4.2.1.36 | COBRAProtein33 | -
homoisocitrate dehydrogenase | NAD + homoisocitrate → 2 H+_p+1 + NADH + CO2 + 2-oxoadipic acid | mitochondria | 1.1.1.87 | YALI1_D13238g | -

Subsystem: Lysine biosynthesis